AGORA 1.03 Methylobacterium radiotolerans JCM 2831: Butanoate metabolism
Organism: Methylobacterium radiotolerans JCM 2831
10 reactions and 18 genes.

1. Acetyl-CoA:acetoacetyl-CoA transferase, reversible (ACACCTr)
   Acetoacetyl-CoA + acetate <=> acetoacetate + Acetyl-CoA  (cytosol)
   Genes: unknown gene and (g.1428.peg.3105 or g.1428.peg.1153)

2. (R)-3-Hydroxybutanoate:NAD+ oxidoreductase (BDH), EC 1.1.1.30
   (R)-3-hydroxybutyrate + Nicotinamide adenine dinucleotide <=> acetoacetate + proton + Nicotinamide adenine dinucleotide - reduced  (cytosol)
   Genes: g.1428.peg.2509 or g.1428.peg.2880 or g.1428.peg.847 or g.1428.peg.2213

3. Acetyl-CoA:butyrate-CoA transferase, reversible (BUTCTr)
   acetate + Butanoyl-CoA <=> Acetyl-CoA + butyrate  (cytosol)
   Genes: unknown gene and (g.1428.peg.1153 or g.1428.peg.3105)

4. glutaryl-CoA dehydrogenase (GLUTCOADH2)
   Flavin adenine dinucleotide oxidized + glutaryl-CoA(5-) + proton => crotonoyl-CoA(4-) + carbon dioxide + Flavin adenine dinucleotide reduced  (cytosol)
   Genes: g.1428.peg.4753

5. acyl-CoA dehydrogenase (butanoyl-CoA) (ACOAD1), EC 1.3.1.44, 1.3.1.9, 1.3.99.2
   crotonoyl-CoA(4-) + proton + Nicotinamide adenine dinucleotide - reduced <=> Butanoyl-CoA + Nicotinamide adenine dinucleotide  (cytosol)
   Genes: g.1428.peg.3144 or g.1428.peg.2802 or g.1428.peg.2493 or g.1428.peg.4600 or g.1428.peg.2408

6. Hydroxymethylglutaryl-CoA lyase (HMGL), EC 4.1.3.4
   Hydroxymethylglutaryl-CoA => acetoacetate + Acetyl-CoA  (cytosol)
   Genes: g.1428.peg.3090

7. acetoacetyl-CoA reductase reversible (PHPB2i)
   Acetoacetyl-CoA + proton + Nicotinamide adenine dinucleotide phosphate - reduced => (S)-3-hydroxybutanoyl-CoA(4-) + Nicotinamide adenine dinucleotide phosphate  (cytosol)
   Genes: g.1428.peg.2714 or g.1428.peg.2714

8. (S)-3-Hydroxybutanoyl-coa[c] 3-epimerase (3HBCOAE)
   (S)-3-hydroxybutanoyl-CoA(4-) <=> (R)-3-hydroxybutanoyl-CoA(4-)  (cytosol)
   Genes: (g.1428.peg.150 or g.1428.peg.2349) or (g.1428.peg.2349 or g.1428.peg.150)

9. succinate-semialdehyde dehydrogenase (NAD), reversible (SSALxr)
   Water + Nicotinamide adenine dinucleotide + Succinic semialdehyde <=> 2 proton + Nicotinamide adenine dinucleotide - reduced + Succinate  (cytosol)
   Genes: g.1428.peg.2116

10. succinate-semialdehyde dehydrogenase (NADP), reversible (SSALyr)
   Water + Nicotinamide adenine dinucleotide phosphate + Succinic semialdehyde <=> 2 proton + Nicotinamide adenine dinucleotide phosphate - reduced + Succinate  (cytosol)
   Genes: g.1428.peg.1067 or g.1428.peg.2116

Genes: g.1428.peg.150, g.1428.peg.2349, g.1428.peg.3105, g.1428.peg.1153, g.1428.peg.3144, g.1428.peg.2802, g.1428.peg.2493, g.1428.peg.4600, g.1428.peg.2408, g.1428.peg.2509, g.1428.peg.2880, g.1428.peg.847, g.1428.peg.2213, g.1428.peg.4753, g.1428.peg.3090, g.1428.peg.2714, g.1428.peg.2116, g.1428.peg.1067